A KEGG organism pathway
Organism: Idiomarina sp. OT37-5b (Prokaryotes > Bacteria > other Gammaproteobacteria > Idiomarina)
The steps and any description are KEGG's general ones. This genome's genes are matched to them by orthology.
Only part of this genome's gene assignments is listed here.

[Reaction sequence 1]
Step 1: 3-Phospho-D-glycerate <=> 3-Phosphonooxypyruvate. 3-Phospho-D-glycerate + NAD+ <=> 3-Phosphonooxypyruvate + NADH + H+ (R01513, EC 1.1.1.95). Catalysed by D-3-phosphoglycerate dehydrogenase / 2-oxoglutarate reductase: C5610_10940.
Step 2: 3-Phosphonooxypyruvate <=> O-Phospho-L-serine. O-Phospho-L-serine + 2-Oxoglutarate <=> 3-Phosphonooxypyruvate + L-Glutamate (R04173, EC 2.6.1.52). Catalysed by phosphoserine aminotransferase: C5610_06535.
Step 3: O-Phospho-L-serine => L-Serine. O-Phospho-L-serine + H2O <=> L-Serine + Orthophosphate (R00582, EC 3.1.3.3). Catalysed by phosphoserine phosphatase: serB (C5610_09300).

[Reaction sequence 2]
Step 1: Glycine + Lipoylprotein <=> [Protein]-S8-aminomethyldihydrolipoyllysine + CO2 (R03425, EC 1.4.4.2). Catalysed by glycine cleavage system P protein (glycine dehydrogenase): C5610_10875.
Step 2: [Protein]-S8-aminomethyldihydrolipoyllysine + Tetrahydrofolate <=> Dihydrolipoylprotein + 5,10-Methylenetetrahydrofolate + Ammonia (R04125, EC 2.1.2.10). Catalysed by glycine cleavage system T protein (aminomethyltransferase): gcvT (C5610_10885).
Step 3: Dihydrolipoylprotein => Lipoylprotein. Dihydrolipoylprotein + NAD+ <=> Lipoylprotein + NADH + H+ (R03815, EC 1.8.1.4). Catalysed by dihydrolipoyl dehydrogenase: lpdA (C5610_01855).
Step 4: From the substrate of step 2: Glycine + Tetrahydrofolate => Ammonia + 5,10-Methylenetetrahydrofolate. Glycine + Tetrahydrofolate + NAD+ <=> 5,10-Methylenetetrahydrofolate + Ammonia + CO2 + NADH + H+ (R01221, EC 1.4.1.27). Catalysed by glycine cleavage system P protein (glycine dehydrogenase): C5610_10875; dihydrolipoyl dehydrogenase: lpdA; glycine cleavage system T protein (aminomethyltransferase): gcvT; glycine cleavage system H protein: gcvH (C5610_10880).

[Reaction sequence 3]
Step 1: L-Serine + L-Homocysteine => L-Cystathionine. L-Serine + L-Homocysteine <=> L-Cystathionine + H2O (R01290, EC 4.2.1.22). Catalysed by cystathionine beta-synthase: C5610_00765.
Step 2: L-Cystathionine <=> L-Cysteine. L-Cystathionine + H2O <=> L-Cysteine + Ammonia + 2-Oxobutanoate (R01001, EC 4.4.1.1). Catalysed by cystathionine gamma-lyase: C5610_00770.

[Reaction sequence 4 (genes listed for only part of it)]
Step 1: L-Aspartate => 4-Phospho-L-aspartate. ATP + L-Aspartate <=> ADP + 4-Phospho-L-aspartate (R00480, EC 2.7.2.4). Catalysed by aspartate kinase: C5610_07175; bifunctional aspartokinase / homoserine dehydrogenase 2: C5610_12925.
Step 2: 4-Phospho-L-aspartate => L-Aspartate 4-semialdehyde. L-Aspartate 4-semialdehyde + Orthophosphate + NADP+ <=> 4-Phospho-L-aspartate + NADPH + H+ (R02291, EC 1.2.1.11). Catalysed by aspartate-semialdehyde dehydrogenase: C5610_03700.
Step 3: L-Aspartate 4-semialdehyde <=> L-Homoserine. L-Homoserine + NAD+ <=> L-Aspartate 4-semialdehyde + NADH + H+ (R01773, EC 1.1.1.3). Catalysed by bifunctional aspartokinase / homoserine dehydrogenase 2: C5610_12925. Alternatively: L-Homoserine + NADP+ <=> L-Aspartate 4-semialdehyde + NADPH + H+ (R01775, EC 1.1.1.3). Catalysed by bifunctional aspartokinase / homoserine dehydrogenase 2: C5610_12925.
Step 4: L-Homoserine => O-Phospho-L-homoserine. Reaction R01771.
Step 5: O-Phospho-L-homoserine => L-Threonine. Reaction R01466.

[Further reactions]
- Glycine <=> L-Serine. 5,10-Methylenetetrahydrofolate + Glycine + H2O <=> Tetrahydrofolate + L-Serine (R00945, EC 2.1.2.1). Catalysed by glycine hydroxymethyltransferase: glyA (C5610_09265).
- L-Serine => Pyruvate. L-Serine <=> Pyruvate + Ammonia (R00220, EC 4.3.1.17). Catalysed by L-serine dehydratase: C5610_08470.
- L-Threonine <=> Glycine. L-Threonine <=> Glycine + Acetaldehyde (R00751, EC 4.1.2.48). Catalysed by threonine aldolase: C5610_00760.
- Glycine <=> L-2-Amino-3-oxobutanoic acid. Acetyl-CoA + Glycine <=> CoA + L-2-Amino-3-oxobutanoic acid (R00371, EC 2.3.1.29). Catalysed by glycine C-acetyltransferase: C5610_01020.
- Glycine <=> L-Allothreonine. L-Allothreonine <=> Glycine + Acetaldehyde (R06171, EC 4.1.2.48). Catalysed by threonine aldolase: C5610_00760.
- L-Threonine => L-2-Amino-3-oxobutanoic acid. L-Threonine + NAD+ <=> L-2-Amino-3-oxobutanoic acid + NADH + H+ (R01465, EC 1.1.1.103). Catalysed by threonine 3-dehydrogenase: C5610_01015.
- L-Serine <=> D-Serine (R00589, EC 5.1.1.10). Catalysed by amino-acid racemase: C5610_05450.
- L-Serine => L-Cysteine. L-Serine + Hydrogen sulfide <=> L-Cysteine + H2O (R00891, EC 4.2.1.22). Catalysed by cystathionine beta-synthase: C5610_00765.
- L-Serine => Phosphatidylserine. CDP-diacylglycerol + L-Serine <=> CMP + Phosphatidylserine (R01800, EC 2.7.8.8). Catalysed by CDP-diacylglycerol---serine O-phosphatidyltransferase: pssA (C5610_10050).
- L-Serine => L-Tryptophan. L-Serine + Indoleglycerol phosphate <=> L-Tryptophan + D-Glyceraldehyde 3-phosphate + H2O (R02722, EC 4.2.1.20). Catalysed by tryptophan synthase alpha chain: C5610_08730; tryptophan synthase beta chain: trpB (C5610_08725).
- D-Glycerate <=> Hydroxypyruvate. D-Glycerate + NAD+ <=> Hydroxypyruvate + NADH + H+ (R01388, EC 1.1.1.29). Catalysed by glycerate dehydrogenase: C5610_07840.
- 2-Phospho-D-glycerate <=> 3-Phospho-D-glycerate (R01518, EC 5.4.2.12). Catalysed by 2,3-bisphosphoglycerate-independent phosphoglycerate mutase: C5610_00835.

Name of this pathway: Glycine, serine and threonine metabolism - Idiomarina sp. OT37-5b
KEGG pathway idt00260
Class: Metabolism > Amino acid metabolism

[Modules complete in this genome]
- Serine biosynthesis, glycerate-3P => serine (M00020)
- Cysteine biosynthesis, homocysteine + serine => cysteine (M00338)
- Glycine cleavage system (M00621)
